One subsystem of AGORA2 Escherichia coli 3 2303, a genome-scale metabolic model of Escherichia coli 3 2303, version 2.01: 1153 reactions (part 3 of 5).

453. Etravarine Dihydroxylated (M4, M5, M6) diffusion extracellular to periplasm
   Etravarine Dihydroxylated (M4, M5, M6) [extracellular space] ⇌ Etravarine Dihydroxylated (M4, M5, M6) [periplasm]

454. Dihydroxyvoriconazole Glucuronide diffusion extracellular to periplasm
   Dihydroxyvoriconazole Glucuronide [extracellular space] ⇌ Dihydroxyvoriconazole Glucuronide [periplasm]

455. Glucuronate transport in via proton symport Dihydroxyvoriconazole Glucuronide, periplasmatic
   Dihydroxyvoriconazole Glucuronide [periplasm] + H+ [periplasm] → Dihydroxyvoriconazole Glucuronide [cytosol] + H+ [cytosol]

456. beta-glucuronidase reaction product export Dihydroxyvoriconazole, periplasmatic
   Dihydroxyvoriconazole [cytosol] → Dihydroxyvoriconazole [periplasm]

457. Dihydroxyvoriconazole diffusion extracellular to periplasm
   Dihydroxyvoriconazole [extracellular space] ⇌ Dihydroxyvoriconazole [periplasm]

458. 2-deoxy-D-ribose diffusion extracellular to periplasm
   2-deoxy-D-ribose [extracellular space] ⇌ 2-deoxy-D-ribose [periplasm]

459. Deoxyribose transport via ABC system, periplasmatic
   ATP [cytosol] + 2-deoxy-D-ribose [periplasm] + H2O [cytosol] → ADP [cytosol] + 2-deoxy-D-ribose [cytosol] + H+ [cytosol] + phosphate [cytosol]

460. Deoxyuridine diffusion extracellular to periplasm
   Deoxyuridine [extracellular space] ⇌ Deoxyuridine [periplasm]

461. deoxyuridine transport in via proton symport, periplasmatic
   Deoxyuridine [periplasm] + H+ [periplasm] → Deoxyuridine [cytosol] + H+ [cytosol]

462. Dextrorphan O-Glucuronide diffusion extracellular to periplasm
   Dextrorphan O-Glucuronide [extracellular space] ⇌ Dextrorphan O-Glucuronide [periplasm]

463. Glucuronate transport in via proton symport Dextrorphan O-Glucuronide, periplasmatic
   Dextrorphan O-Glucuronide [periplasm] + H+ [periplasm] → Dextrorphan O-Glucuronide [cytosol] + H+ [cytosol]

464. beta-glucuronidase reaction product export Dextrorphan, periplasmatic
   Dextrorphan [cytosol] → Dextrorphan [periplasm]

465. Dextrorphan diffusion extracellular to periplasm
   Dextrorphan [extracellular space] ⇌ Dextrorphan [periplasm]

466. Efavirenz Glucuronide diffusion extracellular to periplasm
   Efavirenz Glucuronide [extracellular space] ⇌ Efavirenz Glucuronide [periplasm]

467. Glucuronate transport in via proton symport Efavirenz Glucuronide, periplasmatic
   Efavirenz Glucuronide [periplasm] + H+ [periplasm] → Efavirenz Glucuronide [cytosol] + H+ [cytosol]

468. beta-glucuronidase reaction product export Efavirenz, periplasmatic
   Efavirenz [cytosol] → Efavirenz [periplasm]

469. Efavirenz diffusion extracellular to periplasm
   Efavirenz [extracellular space] ⇌ Efavirenz [periplasm]

470. Eltrombopag Glucuronide (M2) diffusion extracellular to periplasm
   Eltrombopag Glucuronide (M2) [extracellular space] ⇌ Eltrombopag Glucuronide (M2) [periplasm]

471. Glucuronate transport in via proton symport Eltrombopag Glucuronide (M2), periplasmatic
   Eltrombopag Glucuronide (M2) [periplasm] + H+ [periplasm] → Eltrombopag Glucuronide (M2) [cytosol] + H+ [cytosol]

472. Eltrombopag M3 (Glucuronide Conjugate) diffusion extracellular to periplasm
   Eltrombopag M3 (Glucuronide Conjugate) [extracellular space] ⇌ Eltrombopag M3 (Glucuronide Conjugate) [periplasm]

473. Glucuronate transport in via proton symport Eltrombopag M3 (Glucuronide Conjugate), periplasmatic
   Eltrombopag M3 (Glucuronide Conjugate) [periplasm] + H+ [periplasm] → Eltrombopag M3 (Glucuronide Conjugate) [cytosol] + H+ [cytosol]

474. Eltrombopag M4 (Glucuronide Conjugate) diffusion extracellular to periplasm
   Eltrombopag M4 (Glucuronide Conjugate) [extracellular space] ⇌ Eltrombopag M4 (Glucuronide Conjugate) [periplasm]

475. Glucuronate transport in via proton symport Eltrombopag M4 (Glucuronide Conjugate), periplasmatic
   Eltrombopag M4 (Glucuronide Conjugate) [periplasm] + H+ [periplasm] → Eltrombopag M4 (Glucuronide Conjugate) [cytosol] + H+ [cytosol]

476. beta-glucuronidase reaction product export Eltrombopag, periplasmatic
   Eltrombopag [cytosol] → Eltrombopag [periplasm]

477. Eltrombopag diffusion extracellular to periplasm
   Eltrombopag [extracellular space] ⇌ Eltrombopag [periplasm]

478. 17beta-estradiol 3-glucosiduronic acid diffusion extracellular to periplasm
   17beta-estradiol 3-glucosiduronic acid [extracellular space] ⇌ 17beta-estradiol 3-glucosiduronic acid [periplasm]

479. Glucuronate transport in via proton symport estradiol-17-glucuronide, periplasmatic
   17beta-estradiol 3-glucosiduronic acid [periplasm] + H+ [periplasm] → 17beta-estradiol 3-glucosiduronic acid [cytosol] + H+ [cytosol]

480. beta-glucuronidase reaction product export estradiol, periplasmatic
   Estradiol c [cytosol] → Estradiol c [periplasm]

481. estradiol diffusion extracellular to periplasm
   Estradiol c [extracellular space] ⇌ Estradiol c [periplasm]

482. 16-Glucuronide-estriol diffusion extracellular to periplasm
   16-Glucuronide-estriol [extracellular space] ⇌ 16-Glucuronide-estriol [periplasm]

483. Glucuronate transport in via proton symport estriol-16-glucuronide, periplasmatic
   16-Glucuronide-estriol [periplasm] + H+ [periplasm] → 16-Glucuronide-estriol [cytosol] + H+ [cytosol]

484. beta-glucuronidase reaction product export estriol, periplasmatic
   Estriol c [cytosol] → Estriol c [periplasm]

485. estriol diffusion extracellular to periplasm
   Estriol c [extracellular space] ⇌ Estriol c [periplasm]

486. estrone 3-glucosiduronic acid diffusion extracellular to periplasm
   estrone 3-glucosiduronic acid [extracellular space] ⇌ estrone 3-glucosiduronic acid [periplasm]

487. Glucuronate transport in via proton symport Estrone-3-glucuronide, periplasmatic
   estrone 3-glucosiduronic acid [periplasm] + H+ [periplasm] → estrone 3-glucosiduronic acid [cytosol] + H+ [cytosol]

488. estrone diffusion extracellular to periplasm
   Estrone cytosol [extracellular space] ⇌ Estrone cytosol [periplasm]

489. beta-glucuronidase reaction product export estrone, periplasmatic
   Estrone cytosol [cytosol] → Estrone cytosol [periplasm]

490. etha[c] diffusion extracellular to periplasm
   Ethanolamine [extracellular space] ⇌ Ethanolamine [periplasm]

491. Ethanolamine transport in via proton symport, periplasmatic
   Ethanolamine [periplasm] + H+ [periplasm] → Ethanolamine [cytosol] + H+ [cytosol]

492. ethanesulfonate diffusion extracellular to periplasm
   ethanesulfonate [extracellular space] ⇌ ethanesulfonate [periplasm]

493. ethanesulfonate transport via ABC system, periplasmatic
   ATP [cytosol] + ethanesulfonate [periplasm] + H2O [cytosol] → ADP [cytosol] + ethanesulfonate [cytosol] + H+ [cytosol] + phosphate [cytosol]

494. ethanol diffusion extracellular to periplasm
   Ethanol [extracellular space] ⇌ Ethanol [periplasm]

495. ethanol reversible transport via proton symport, periplasmatic
   Ethanol [periplasm] + H+ [periplasm] ⇌ Ethanol [cytosol] + H+ [cytosol]

496. Ezetimibe Glucuronide diffusion extracellular to periplasm
   Ezetimibe Glucuronide [extracellular space] ⇌ Ezetimibe Glucuronide [periplasm]

497. Glucuronate transport in via proton symport Ezetimibe Glucuronide, periplasmatic
   Ezetimibe Glucuronide [periplasm] + H+ [periplasm] → Ezetimibe Glucuronide [cytosol] + H+ [cytosol]

498. beta-glucuronidase reaction product export Ezetimibe, periplasmatic
   Ezetimibe [cytosol] → Ezetimibe [periplasm]

499. Ezetimibe diffusion extracellular to periplasm
   Ezetimibe [extracellular space] ⇌ Ezetimibe [periplasm]

500. formaldehyde diffusion extracellular to periplasm
   formaldehyde [extracellular space] ⇌ formaldehyde [periplasm]

501. Free Diffusion, periplasmatic
   formaldehyde [periplasm] ⇌ formaldehyde [cytosol]

502. 5-Fluorocytosine diffusion extracellular to periplasm
   5-Fluorocytosine [extracellular space] ⇌ 5-Fluorocytosine [periplasm]

503. 5-fluorocytosine transport via Faciliated Diffusion, periplasmatic
   5-Fluorocytosine [periplasm] ⇌ 5-Fluorocytosine [cytosol]

504. Fe2+ diffusion extracellular to periplasm
   Fe2+ [extracellular space] ⇌ Fe2+ [periplasm]

505. iron (II) transport via ABC system, periplasmatic
   ATP [cytosol] + Fe2+ [periplasm] + H2O [cytosol] → ADP [cytosol] + Fe2+ [cytosol] + H+ [cytosol] + phosphate [cytosol]

506. Fe3+ diffusion extracellular to periplasm
   Fe3+ [extracellular space] ⇌ Fe3+ [periplasm]

507. iron (III) transport via ABC system, periplasmatic, EC 3.6.3.30
   ATP [cytosol] + Fe3+ [periplasm] + H2O [cytosol] → ADP [cytosol] + Fe3+ [cytosol] + H+ [cytosol] + phosphate [cytosol]

508. iron III transport, periplasmatic
   Fe3+ [periplasm] → Fe3+ [cytosol]

509. Ferrichrome diffusion extracellular to periplasm
   Ferrichrome [extracellular space] ⇌ Ferrichrome [periplasm]

510. Ferrichrome transport via ABC module, periplasmatic, EC 3.6.3.34
   ATP [cytosol] + Ferrichrome [periplasm] + H2O [cytosol] → ADP [cytosol] + Ferrichrome [cytosol] + H+ [cytosol] + phosphate [cytosol]

511. Folate secretion, periplasmatic
   Folate [cytosol] → Folate [periplasm]

512. Folate diffusion extracellular to periplasm
   Folate [extracellular space] ⇌ Folate [periplasm]

513. Formate diffusion extracellular to periplasm
   Formate [extracellular space] ⇌ Formate [periplasm]

514. formate transport in via proton symport, periplasmatic
   Formate [periplasm] + H+ [periplasm] ⇌ Formate [cytosol] + H+ [cytosol]

515. D-Fructuronate diffusion extracellular to periplasm
   D-Fructuronate [extracellular space] ⇌ D-Fructuronate [periplasm]

516. D-fructuronate transport via proton symport, reversible, periplasmatic
   D-Fructuronate [periplasm] + H+ [periplasm] ⇌ D-Fructuronate [cytosol] + H+ [cytosol]

517. D-Fructose diffusion extracellular to periplasm
   D-Fructose [extracellular space] ⇌ D-Fructose [periplasm]

518. D-fructose transport via PEP:Pyr PTS, periplasmatic
   D-Fructose [periplasm] + Phosphoenolpyruvate [cytosol] → D-Fructose 1-phosphate [cytosol] + Pyruvate [cytosol]

519. L-Fucose 1-phosphate diffusion extracellular to periplasm
   L-Fucose 1-phosphate [extracellular space] ⇌ L-Fucose 1-phosphate [periplasm]

520. Fucose 1-phosphate transport via phosphate antiport, periplasmatic
   L-Fucose 1-phosphate [periplasm] + 2 phosphate [cytosol] ⇌ L-Fucose 1-phosphate [cytosol] + 2 phosphate [periplasm]

521. Fumarate diffusion extracellular to periplasm
   Fumarate [extracellular space] ⇌ Fumarate [periplasm]

522. Fumarate transport via proton symport (2 H), periplasmatic
   Fumarate [periplasm] + 2 H+ [periplasm] → Fumarate [cytosol] + 2 H+ [cytosol]

523. Fumarate transport via diffusion, periplasmatic
   Fumarate [cytosol] ⇌ Fumarate [periplasm]

524. fumarate irreversible transport via symport, periplasmatic
   Fumarate [periplasm] + H+ [periplasm] → Fumarate [cytosol] + H+ [cytosol]

525. fluvstatin-glucuronide diffusion extracellular to periplasm
   fluvstatin-glucuronide [extracellular space] ⇌ fluvstatin-glucuronide [periplasm]

526. Glucuronate transport in via proton symport fluvstatin-glucuronide, periplasmatic
   fluvstatin-glucuronide [periplasm] + H+ [periplasm] → fluvstatin-glucuronide [cytosol] + H+ [cytosol]

527. des-isopropyl-dihydro-fluvastatin-tetranor-glucuronide diffusion extracellular to periplasm
   des-isopropyl-dihydro-fluvastatin-tetranor-glucuronide [extracellular space] ⇌ des-isopropyl-dihydro-fluvastatin-tetranor-glucuronide [periplasm]

528. Glucuronate transport in via proton symport des-isopropyl-dihydro-fluvastatin-tetranor-glucuronide, periplasmatic
   des-isopropyl-dihydro-fluvastatin-tetranor-glucuronide [periplasm] + H+ [periplasm] → des-isopropyl-dihydro-fluvastatin-tetranor-glucuronide [cytosol] + H+ [cytosol]

529. beta-glucuronidase reaction product export des-isopropyl-dihydro-fluvastatin-tetranor, periplasmatic
   des-isopropyl-dihydro-fluvastatin-tetranor [cytosol] → des-isopropyl-dihydro-fluvastatin-tetranor [periplasm]

530. des-isopropyl-dihydro-fluvastatin-tetranor diffusion extracellular to periplasm
   des-isopropyl-dihydro-fluvastatin-tetranor [extracellular space] ⇌ des-isopropyl-dihydro-fluvastatin-tetranor [periplasm]

531. beta-glucuronidase reaction product export fluvastatin, periplasmatic
   fluvastatin [cytosol] → fluvastatin [periplasm]

532. fluvastatin diffusion extracellular to periplasm
   fluvastatin [extracellular space] ⇌ fluvastatin [periplasm]

533. D-Glucose 6-phosphate diffusion extracellular to periplasm
   D-Glucose 6-phosphate [extracellular space] ⇌ D-Glucose 6-phosphate [periplasm]

534. Glucose-6-phosphate transport via phosphate antiport, periplasmatic
   D-Glucose 6-phosphate [periplasm] + 2 phosphate [cytosol] → D-Glucose 6-phosphate [cytosol] + 2 phosphate [periplasm]

535. D-Galactonate diffusion extracellular to periplasm
   D-Galactonate [extracellular space] ⇌ D-Galactonate [periplasm]

536. D-galactonate transport via proton symport, reversible, periplasmatic
   D-Galactonate [periplasm] + H+ [periplasm] ⇌ D-Galactonate [cytosol] + H+ [cytosol]

537. D-Galactarate diffusion extracellular to periplasm
   D-Galactarate [extracellular space] ⇌ D-Galactarate [periplasm]

538. galactarate transport in via proton symport, periplasmatic
   D-Galactarate [periplasm] + H+ [periplasm] ⇌ D-Galactarate [cytosol] + H+ [cytosol]

539. galactitol diffusion extracellular to periplasm
   galactitol [extracellular space] ⇌ galactitol [periplasm]

540. Galactitol transport via PEP:Pyr PTS, periplasmatic
   galactitol [periplasm] + Phosphoenolpyruvate [cytosol] → Galactitol 1-phosphate [cytosol] + Pyruvate [cytosol]

541. galacturonate transport in via proton symport, periplasmatic
   D-Galacturonate [cytosol] + H+ [cytosol] ⇌ D-Galacturonate [periplasm] + H+ [periplasm]

542. D-Galacturonate diffusion extracellular to periplasm
   D-Galacturonate [extracellular space] ⇌ D-Galacturonate [periplasm]

543. D-Galactose diffusion extracellular to periplasm
   D-Galactose [extracellular space] ⇌ D-Galactose [periplasm]

544. D-galactose transport via ABC system, periplasmatic, EC 3.6.3.17
   ATP [cytosol] + D-Galactose [periplasm] + H2O [cytosol] → ADP [cytosol] + D-Galactose [cytosol] + H+ [cytosol] + phosphate [cytosol]

545. Galactose Transport (Uniport), periplasmatic
   D-Galactose [periplasm] ⇌ D-Galactose [cytosol]

546. D-Galactose Transport via Proton Symport, periplasmatic
   D-Galactose [periplasm] + 2 H+ [periplasm] → D-Galactose [cytosol] + 2 H+ [cytosol]

547. D-Glucosamine diffusion extracellular to periplasm
   D-Glucosamine [extracellular space] ⇌ D-Glucosamine [periplasm]

548. D-glucosamine transport via PEP:Pyr PTS, periplasmatic
   D-Glucosamine [periplasm] + Phosphoenolpyruvate [cytosol] → D-Glucosamine 6-phosphate [cytosol] + Pyruvate [cytosol]

549. gamma-butyrobetaine transport, periplasmatic
   gamma-butyrobetaine [cytosol] → gamma-butyrobetaine [periplasm]

550. Glycocholate diffusion extracellular to periplasm
   glycocholate [extracellular space] ⇌ glycocholate [periplasm]

551. glucuronide-conjugate of 3-methoxy-acetaminophen diffusion extracellular to periplasm
   glucuronide-conjugate of 3-methoxy-acetaminophen [extracellular space] ⇌ glucuronide-conjugate of 3-methoxy-acetaminophen [periplasm]

552. Glucuronate transport in via proton symport glucuronide-conjugate of 3-methoxy-acetaminophen, periplasmatic
   glucuronide-conjugate of 3-methoxy-acetaminophen [periplasm] + H+ [periplasm] → glucuronide-conjugate of 3-methoxy-acetaminophen [cytosol] + H+ [cytosol]

553. D-gluconate diffusion extracellular to periplasm
   D-gluconate [extracellular space] ⇌ D-gluconate [periplasm]

554. D-gluconate transport via proton symport, reversible, periplasmatic
   D-gluconate [periplasm] + H+ [periplasm] ⇌ D-gluconate [cytosol] + H+ [cytosol]

555. D-glucarate(2-) diffusion extracellular to periplasm
   D-glucarate(2-) [extracellular space] ⇌ D-glucarate(2-) [periplasm]

556. glucarate transport in via proton symport, periplasmatic
   D-glucarate(2-) [periplasm] + H+ [periplasm] ⇌ D-glucarate(2-) [cytosol] + H+ [cytosol]

557. D-glucuronate diffusion extracellular to periplasm
   D-glucuronate [extracellular space] ⇌ D-glucuronate [periplasm]

558. glucuronate transport in via proton symport, periplasmatic
   D-glucuronate [periplasm] + H+ [periplasm] ⇌ D-glucuronate [cytosol] + H+ [cytosol]

559. D-glucose diffusion extracellular to periplasm
   D-glucose [extracellular space] ⇌ D-glucose [periplasm]

560. D-glucose transport via ABC system, periplasmatic, EC 3.6.3.17
   ATP [cytosol] + D-glucose [periplasm] + H2O [cytosol] → ADP [cytosol] + D-glucose [cytosol] + H+ [cytosol] + phosphate [cytosol]

561. D-glucose transport via PEP:Pyr PTS, periplasmatic
   D-glucose [periplasm] + Phosphoenolpyruvate [cytosol] → D-Glucose 6-phosphate [cytosol] + Pyruvate [cytosol]

562. L-glutamine diffusion extracellular to periplasm
   L-glutamine [extracellular space] ⇌ L-glutamine [periplasm]

563. L-glutamine transport via ABC system, periplasmatic, EC 3.6.3.21
   ATP [cytosol] + L-glutamine [periplasm] + H2O [cytosol] → ADP [cytosol] + L-glutamine [cytosol] + H+ [cytosol] + phosphate [cytosol]

564. L-glutamine reversible transport via proton symport, periplasmatic
   L-glutamine [periplasm] + H+ [periplasm] ⇌ L-glutamine [cytosol] + H+ [cytosol]

565. Galantamine Glucuronide diffusion extracellular to periplasm
   Galantamine Glucuronide [extracellular space] ⇌ Galantamine Glucuronide [periplasm]

566. Glucuronate transport in via proton symport Galantamine Glucuronide, periplasmatic
   Galantamine Glucuronide [periplasm] + H+ [periplasm] → Galantamine Glucuronide [cytosol] + H+ [cytosol]

567. beta-glucuronidase reaction product export Galantamine, periplasmatic
   Galantamine [cytosol] → Galantamine [periplasm]

568. Galantamine diffusion extracellular to periplasm
   Galantamine [extracellular space] ⇌ Galantamine [periplasm]

569. L-glutamate diffusion extracellular to periplasm
   L-glutamate [extracellular space] ⇌ L-glutamate [periplasm]

570. L-glutamate transport via ABC system, periplasmatic, EC 3.6.3.21
   ATP [cytosol] + L-glutamate [periplasm] + H2O [cytosol] → ADP [cytosol] + L-glutamate [cytosol] + H+ [cytosol] + phosphate [cytosol]

571. L-glutamate transport in via proton symport, periplasmatic
   L-glutamate [periplasm] + H+ [periplasm] → L-glutamate [cytosol] + H+ [cytosol]

572. Major Facilitator (Mfs) Tcdb:2.A.18.6.3, periplasmatic
   L-glutamate [periplasm] + Sodium [periplasm] → L-glutamate [cytosol] + Sodium [cytosol]

573. Glycyl-L-asparagine diffusion extracellular to periplasm
   Glycyl-L-asparagine [extracellular space] ⇌ Glycyl-L-asparagine [periplasm]

574. Glycyl-L-asparagine transport via ABC system, periplasmatic
   ATP [cytosol] + Glycyl-L-asparagine [periplasm] + H2O [cytosol] → ADP [cytosol] + Glycyl-L-asparagine [cytosol] + H+ [cytosol] + phosphate [cytosol]

575. Glycyl-L-aspartate diffusion extracellular to periplasm
   Glycyl-L-aspartate [extracellular space] ⇌ Glycyl-L-aspartate [periplasm]

576. Glycyl-L-aspartate transport via ABC system, periplasmatic
   ATP [cytosol] + Glycyl-L-aspartate [periplasm] + H2O [cytosol] → ADP [cytosol] + Glycyl-L-aspartate [cytosol] + H+ [cytosol] + phosphate [cytosol]

577. glycine betaine diffusion extracellular to periplasm
   glycine betaine [extracellular space] ⇌ glycine betaine [periplasm]

578. Glycine betaine transport via ABC system, periplasmatic
   ATP [cytosol] + glycine betaine [periplasm] + H2O [cytosol] → ADP [cytosol] + glycine betaine [cytosol] + H+ [cytosol] + phosphate [cytosol]

579. Glycine betaine transport via proton symport, reversible, periplasmatic
   glycine betaine [periplasm] + H+ [periplasm] ⇌ glycine betaine [cytosol] + H+ [cytosol]

580. Glycerol 3-phosphate diffusion extracellular to periplasm
   Glycerol 3-phosphate [extracellular space] ⇌ Glycerol 3-phosphate [periplasm]

581. sn-Glycerol 3-phosphate transport via ABC system, periplasmatic, EC 3.6.3.20
   ATP [cytosol] + Glycerol 3-phosphate [periplasm] + H2O [cytosol] → ADP [cytosol] + Glycerol 3-phosphate [cytosol] + H+ [cytosol] + phosphate [cytosol]

582. glycerol-3-phosphate transport in via proton symport irreversible, periplasmatic
   Glycerol 3-phosphate [periplasm] + H+ [periplasm] → Glycerol 3-phosphate [cytosol] + H+ [cytosol]

583. Gly-Cys diffusion extracellular to periplasm
   Gly-Cys [extracellular space] ⇌ Gly-Cys [periplasm]

584. Gly-Cys ABC transporter, periplasmatic
   ATP [cytosol] + Gly-Cys [periplasm] + H2O [cytosol] → ADP [cytosol] + Gly-Cys [cytosol] + H+ [cytosol] + phosphate [cytosol]

585. Glycerol diffusion extracellular to periplasm
   Glycerol [extracellular space] ⇌ Glycerol [periplasm]

586. Glycerol Transport via Channel, periplasmatic
   Glycerol [cytosol] ⇌ Glycerol [periplasm]

587. Glycyl-L-glutamine diffusion extracellular to periplasm
   Glycyl-L-glutamine [extracellular space] ⇌ Glycyl-L-glutamine [periplasm]

588. Glycyl-L-glutamine transport via ABC system, periplasmatic
   ATP [cytosol] + Glycyl-L-glutamine [periplasm] + H2O [cytosol] → ADP [cytosol] + Glycyl-L-glutamine [cytosol] + H+ [cytosol] + phosphate [cytosol]

589. Glycyl-L-glutamate diffusion extracellular to periplasm
   Glycyl-L-glutamate [extracellular space] ⇌ Glycyl-L-glutamate [periplasm]

590. Glycyl-L-glutamate transport via ABC system, periplasmatic
   ATP [cytosol] + Glycyl-L-glutamate [periplasm] + H2O [cytosol] → ADP [cytosol] + Glycyl-L-glutamate [cytosol] + H+ [cytosol] + phosphate [cytosol]

591. Glycylleucine diffusion extracellular to periplasm
   Glycylleucine [extracellular space] ⇌ Glycylleucine [periplasm]

592. Transport of Glycylleucine by the Apical Pept1 Amino Acid Transporters, periplasmatic
   Glycylleucine [periplasm] + H+ [periplasm] → Glycylleucine [cytosol] + H+ [cytosol]

593. Glycyl-L-methionine diffusion extracellular to periplasm
   Glycyl-L-methionine [extracellular space] ⇌ Glycyl-L-methionine [periplasm]

594. Glycyl-L-methionine transport via ABC system, periplasmatic
   ATP [cytosol] + Glycyl-L-methionine [periplasm] + H2O [cytosol] → ADP [cytosol] + Glycyl-L-methionine [cytosol] + H+ [cytosol] + phosphate [cytosol]

595. Glycylphenylalanine diffusion extracellular to periplasm
   Glycylphenylalanine [extracellular space] ⇌ Glycylphenylalanine [periplasm]

596. Glycyl-L-phenylalanine transport via ABC system, periplasmatic
   ATP [cytosol] + Glycylphenylalanine [periplasm] + H2O [cytosol] → ADP [cytosol] + Glycylphenylalanine [cytosol] + H+ [cytosol] + phosphate [cytosol]

597. Glycylproline diffusion extracellular to periplasm
   Glycylproline [extracellular space] ⇌ Glycylproline [periplasm]

598. Glycyl-L-proline transport via ABC system, periplasmatic
   ATP [cytosol] + Glycylproline [periplasm] + H2O [cytosol] → ADP [cytosol] + Glycylproline [cytosol] + H+ [cytosol] + phosphate [cytosol]

599. Glycyl-L-tyrosine diffusion extracellular to periplasm
   Glycyl-L-tyrosine [extracellular space] ⇌ Glycyl-L-tyrosine [periplasm]

600. Glycyl-L-tyrosine transport via ABC system, periplasmatic
   ATP [cytosol] + Glycyl-L-tyrosine [periplasm] + H2O [cytosol] → ADP [cytosol] + Glycyl-L-tyrosine [cytosol] + H+ [cytosol] + phosphate [cytosol]

601. Glycine diffusion extracellular to periplasm
   Glycine [extracellular space] ⇌ Glycine [periplasm]

602. Glycine Reversible Transport via Proton Symport, periplasmatic
   Glycine [periplasm] + H+ [periplasm] ⇌ Glycine [cytosol] + H+ [cytosol]

603. Gemfibrozil 1-O-Beta-Glucuronide diffusion extracellular to periplasm
   Gemfibrozil 1-O-Beta-Glucuronide [extracellular space] ⇌ Gemfibrozil 1-O-Beta-Glucuronide [periplasm]

604. Glucuronate transport in via proton symport Gemfibrozil 1-O-Beta-Glucuronide, periplasmatic
   Gemfibrozil 1-O-Beta-Glucuronide [periplasm] + H+ [periplasm] → Gemfibrozil 1-O-Beta-Glucuronide [cytosol] + H+ [cytosol]

605. M3 Glucuronide diffusion extracellular to periplasm
   M3 Glucuronide [extracellular space] ⇌ M3 Glucuronide [periplasm]

606. Glucuronate transport in via proton symport M3 Glucuronide, periplasmatic
   M3 Glucuronide [periplasm] + H+ [periplasm] → M3 Glucuronide [cytosol] + H+ [cytosol]

607. beta-glucuronidase reaction product export Gemfibrozil M3 (Benzoic Acid Metabolite), periplasmatic
   Gemfibrozil M3 (Benzoic Acid Metabolite) [cytosol] → Gemfibrozil M3 (Benzoic Acid Metabolite) [periplasm]

608. Gemfibrozil M3 (Benzoic Acid Metabolite) diffusion extracellular to periplasm
   Gemfibrozil M3 (Benzoic Acid Metabolite) [extracellular space] ⇌ Gemfibrozil M3 (Benzoic Acid Metabolite) [periplasm]

609. M2 Glucuronide diffusion extracellular to periplasm
   M2 Glucuronide [extracellular space] ⇌ M2 Glucuronide [periplasm]

610. Glucuronate transport in via proton symport M2 Glucuronide, periplasmatic
   M2 Glucuronide [periplasm] + H+ [periplasm] → M2 Glucuronide [cytosol] + H+ [cytosol]

611. beta-glucuronidase reaction product export Gemfibrozil M2 (Benzyl Alcohol Metabolite), periplasmatic
   Gemfibrozil M2 (Benzyl Alcohol Metabolite) [cytosol] → Gemfibrozil M2 (Benzyl Alcohol Metabolite) [periplasm]

612. Gemfibrozil M2 (Benzyl Alcohol Metabolite) diffusion extracellular to periplasm
   Gemfibrozil M2 (Benzyl Alcohol Metabolite) [extracellular space] ⇌ Gemfibrozil M2 (Benzyl Alcohol Metabolite) [periplasm]

613. M1 Glucuronide diffusion extracellular to periplasm
   M1 Glucuronide [extracellular space] ⇌ M1 Glucuronide [periplasm]

614. Glucuronate transport in via proton symport M1 Glucuronide, periplasmatic
   M1 Glucuronide [periplasm] + H+ [periplasm] → M1 Glucuronide [cytosol] + H+ [cytosol]

615. beta-glucuronidase reaction product export Gemfibrozil M1 (4-Ring Hydroxylated Metabolite), periplasmatic
   Gemfibrozil M1 (4-Ring Hydroxylated Metabolite) [cytosol] → Gemfibrozil M1 (4-Ring Hydroxylated Metabolite) [periplasm]

616. Gemfibrozil M1 (4-Ring Hydroxylated Metabolite) diffusion extracellular to periplasm
   Gemfibrozil M1 (4-Ring Hydroxylated Metabolite) [extracellular space] ⇌ Gemfibrozil M1 (4-Ring Hydroxylated Metabolite) [periplasm]

617. beta-glucuronidase reaction product export Gemfibrozil, periplasmatic
   Gemfibrozil [cytosol] → Gemfibrozil [periplasm]

618. Gemfibrozil diffusion extracellular to periplasm
   Gemfibrozil [extracellular space] ⇌ Gemfibrozil [periplasm]

619. Guanosine diffusion extracellular to periplasm
   Guanosine [extracellular space] ⇌ Guanosine [periplasm]

620. Guanosine Transport in via Proton Symport Reversible, periplasmatic
   Guanosine [periplasm] + H+ [periplasm] ⇌ Guanosine [cytosol] + H+ [cytosol]

621. glucuronide-thiomethyl-acetaminophen conjugate diffusion extracellular to periplasm
   glucuronide-thiomethyl-acetaminophen conjugate [extracellular space] ⇌ glucuronide-thiomethyl-acetaminophen conjugate [periplasm]

622. Glucuronate transport in via proton symport glucuronide-thiomethyl-acetaminophen conjugate, periplasmatic
   glucuronide-thiomethyl-acetaminophen conjugate [periplasm] + H+ [periplasm] → glucuronide-thiomethyl-acetaminophen conjugate [cytosol] + H+ [cytosol]

623. Water diffusion extracellular to periplasm
   H2O [extracellular space] ⇌ H2O [periplasm]

624. H2O Transport via Diffusion, periplasmatic
   H2O [periplasm] ⇌ H2O [cytosol]

625. hydrogen transport, periplasmatic
   Hydrogen [cytosol] ⇌ Hydrogen [periplasm]

626. Hydrogen diffusion extracellular to periplasm
   Hydrogen [extracellular space] ⇌ Hydrogen [periplasm]

627. Hexadecanoate (n-C16:0) diffusion extracellular to periplasm
   Hexadecanoate (n-C16:0) [extracellular space] ⇌ Hexadecanoate (n-C16:0) [periplasm]

628. Hexadecanoate transport via proton symport, periplasmatic
   H+ [periplasm] + Hexadecanoate (n-C16:0) [periplasm] → H+ [cytosol] + Hexadecanoate (n-C16:0) [cytosol]

629. hexanesulfonate diffusion extracellular to periplasm
   hexanesulfonate [extracellular space] ⇌ hexanesulfonate [periplasm]

630. hexanesulfonate transport via ABC system, periplasmatic
   ATP [cytosol] + H2O [cytosol] + hexanesulfonate [periplasm] → ADP [cytosol] + H+ [cytosol] + hexanesulfonate [cytosol] + phosphate [cytosol]

631. Mercury (Hg+2) ABC transporter, periplasmatic
   ATP [cytosol] + H2O [cytosol] + Hg2+ [cytosol] → ADP [cytosol] + H+ [cytosol] + Hg2+ [periplasm] + phosphate [cytosol]

632. Hg2+ diffusion extracellular to periplasm
   Hg2+ [extracellular space] ⇌ Hg2+ [periplasm]

633. L-histidine diffusion extracellular to periplasm
   L-histidine [extracellular space] ⇌ L-histidine [periplasm]

634. Transport of L-Histidine by Y+ Transporter, periplasmatic
   L-histidine [cytosol] ⇌ L-histidine [periplasm]

635. L-histidine transport via ABC system, periplasmatic, EC 3.6.3.21
   ATP [cytosol] + H2O [cytosol] + L-histidine [periplasm] → ADP [cytosol] + H+ [cytosol] + L-histidine [cytosol] + phosphate [cytosol]

636. L histidine transport in via proton symport, periplasmatic
   H+ [periplasm] + L-histidine [periplasm] → H+ [cytosol] + L-histidine [cytosol]

637. Hesperetin 3,7-Diglucuronide diffusion extracellular to periplasm
   Hesperetin 3,7-Diglucuronide [extracellular space] ⇌ Hesperetin 3,7-Diglucuronide [periplasm]

638. Glucuronate transport in via proton symport Hesperetin 3 7-Diglucuronide, periplasmatic
   H+ [periplasm] + Hesperetin 3,7-Diglucuronide [periplasm] → H+ [cytosol] + Hesperetin 3,7-Diglucuronide [cytosol]

639. Hesperetin 3-O-Glucuronide 7-Sulfate diffusion extracellular to periplasm
   Hesperetin 3-O-Glucuronide 7-Sulfate [extracellular space] ⇌ Hesperetin 3-O-Glucuronide 7-Sulfate [periplasm]

640. Glucuronate transport in via proton symport Hesperetin 3-O-Glucuronide 7-Sulfate, periplasmatic
   H+ [periplasm] + Hesperetin 3-O-Glucuronide 7-Sulfate [periplasm] → H+ [cytosol] + Hesperetin 3-O-Glucuronide 7-Sulfate [cytosol]

641. Hesperetin 3-O-Glucuronide (Aglycone Of Hesperidin) diffusion extracellular to periplasm
   Hesperetin 3-O-Glucuronide (Aglycone Of Hesperidin) [extracellular space] ⇌ Hesperetin 3-O-Glucuronide (Aglycone Of Hesperidin) [periplasm]

642. Glucuronate transport in via proton symport Hesperetin 3-O-Glucuronide (Aglycone Of Hesperidin), periplasmatic
   H+ [periplasm] + Hesperetin 3-O-Glucuronide (Aglycone Of Hesperidin) [periplasm] → H+ [cytosol] + Hesperetin 3-O-Glucuronide (Aglycone Of Hesperidin) [cytosol]

643. beta-glucuronidase reaction product export Hesperetin 3-O-Glucuronide (Aglycone Of Hesperidin), periplasmatic
   Hesperetin 3-O-Glucuronide (Aglycone Of Hesperidin) [cytosol] → Hesperetin 3-O-Glucuronide (Aglycone Of Hesperidin) [periplasm]

644. beta-glucuronidase reaction product export Hesperetin 3-O-Sulfate, periplasmatic
   Hesperetin 3-O-Sulfate [cytosol] → Hesperetin 3-O-Sulfate [periplasm]

645. Hesperetin 3-O-Sulfate diffusion extracellular to periplasm
   Hesperetin 3-O-Sulfate [extracellular space] ⇌ Hesperetin 3-O-Sulfate [periplasm]

646. Hesperetin 7-O-Glucuronide 3-Sulfate diffusion extracellular to periplasm
   Hesperetin 7-O-Glucuronide 3-Sulfate [extracellular space] ⇌ Hesperetin 7-O-Glucuronide 3-Sulfate [periplasm]

647. Glucuronate transport in via proton symport Hesperetin 7-O-Glucuronide 3-Sulfate, periplasmatic
   H+ [periplasm] + Hesperetin 7-O-Glucuronide 3-Sulfate [periplasm] → H+ [cytosol] + Hesperetin 7-O-Glucuronide 3-Sulfate [cytosol]

648. Hesperetin 7-O-Glucuronide (Aglycone Of Hesperidin) diffusion extracellular to periplasm
   Hesperetin 7-O-Glucuronide (Aglycone Of Hesperidin) [extracellular space] ⇌ Hesperetin 7-O-Glucuronide (Aglycone Of Hesperidin) [periplasm]

649. Glucuronate transport in via proton symport Hesperetin 7-O-Glucuronide (Aglycone Of Hesperidin), periplasmatic
   H+ [periplasm] + Hesperetin 7-O-Glucuronide (Aglycone Of Hesperidin) [periplasm] → H+ [cytosol] + Hesperetin 7-O-Glucuronide (Aglycone Of Hesperidin) [cytosol]

650. beta-glucuronidase reaction product export Hesperetin 7-O-Glucuronide (Aglycone Of Hesperidin), periplasmatic
   Hesperetin 7-O-Glucuronide (Aglycone Of Hesperidin) [cytosol] → Hesperetin 7-O-Glucuronide (Aglycone Of Hesperidin) [periplasm]

651. beta-glucuronidase reaction product export Hesperetin 7-O-Sulfate, periplasmatic
   Hesperetin 7-O-Sulfate [cytosol] → Hesperetin 7-O-Sulfate [periplasm]

652. Hesperetin 7-O-Sulfate diffusion extracellular to periplasm
   Hesperetin 7-O-Sulfate [extracellular space] ⇌ Hesperetin 7-O-Sulfate [periplasm]

653. beta-glucuronidase reaction product export Hesperetin, periplasmatic
   Hesperetin [cytosol] → Hesperetin [periplasm]

654. Hesperetin diffusion extracellular to periplasm
   Hesperetin [extracellular space] ⇌ Hesperetin [periplasm]

655. Hypoxanthine diffusion extracellular to periplasm
   Hypoxanthine [extracellular space] ⇌ Hypoxanthine [periplasm]

656. Hypoxanthine transport irreversible, periplasmatic
   Hypoxanthine [periplasm] → Hypoxanthine [cytosol]

657. proton diffusion extracellular to periplasm
   H+ [extracellular space] ⇌ H+ [periplasm]

658. ibuprofen acyl glucuronide diffusion extracellular to periplasm
   ibuprofen acyl glucuronide [extracellular space] ⇌ ibuprofen acyl glucuronide [periplasm]

659. Glucuronate transport in via proton symport ibuprofen acyl glucuronide, periplasmatic
   H+ [periplasm] + ibuprofen acyl glucuronide [periplasm] → H+ [cytosol] + ibuprofen acyl glucuronide [cytosol]

660. beta-glucuronidase reaction product export ibuprofen-S, periplasmatic
   ibuprofen-S [cytosol] → ibuprofen-S [periplasm]

661. ibuprofen-S diffusion extracellular to periplasm
   ibuprofen-S [extracellular space] ⇌ ibuprofen-S [periplasm]

662. L-Idonate diffusion extracellular to periplasm
   L-Idonate [extracellular space] ⇌ L-Idonate [periplasm]

663. L-idonate transport via proton symport, reversible, periplasmatic, EC 3.6.3
   H+ [periplasm] + L-Idonate [periplasm] ⇌ H+ [cytosol] + L-Idonate [cytosol]

664. L-isoleucine diffusion extracellular to periplasm
   L-isoleucine [extracellular space] ⇌ L-isoleucine [periplasm]

665. L-isoleucine transport via ABC system, periplasmatic
   ATP [cytosol] + H2O [cytosol] + L-isoleucine [periplasm] → ADP [cytosol] + H+ [cytosol] + L-isoleucine [cytosol] + phosphate [cytosol]

666. L-isoleucine reversible transport via proton symport, periplasmatic
   H+ [periplasm] + L-isoleucine [periplasm] ⇌ H+ [cytosol] + L-isoleucine [cytosol]

667. Indomethacin Glucuronide diffusion extracellular to periplasm
   Indomethacin Glucuronide [extracellular space] ⇌ Indomethacin Glucuronide [periplasm]

668. Glucuronate transport in via proton symport Indomethacin Glucuronide, periplasmatic
   H+ [periplasm] + Indomethacin Glucuronide [periplasm] → H+ [cytosol] + Indomethacin Glucuronide [cytosol]

669. beta-glucuronidase reaction product export Indomethacin, periplasmatic
   Indomethacin [cytosol] → Indomethacin [periplasm]

670. Indomethacin diffusion extracellular to periplasm
   Indomethacin [extracellular space] ⇌ Indomethacin [periplasm]

671. indole-3-acetate diffusion extracellular to periplasm
   indole-3-acetate [extracellular space] ⇌ indole-3-acetate [periplasm]

672. Indole-3-acetate transport in via proton symport reversible, periplasmatic
   H+ [periplasm] + indole-3-acetate [periplasm] ⇌ H+ [cytosol] + indole-3-acetate [cytosol]

673. Indole diffusion extracellular to periplasm
   Indole [extracellular space] ⇌ Indole [periplasm]

674. Indole transport via proton symport, reversible, periplasmatic
   H+ [periplasm] + Indole [periplasm] ⇌ H+ [cytosol] + Indole [cytosol]

675. Inosine diffusion extracellular to periplasm
   Inosine [extracellular space] ⇌ Inosine [periplasm]

676. Inosine Transport in via Proton Symport, Reversible, periplasmatic
   H+ [periplasm] + Inosine [periplasm] ⇌ H+ [cytosol] + Inosine [cytosol]

677. Indanyl Glucuronide M1 diffusion extracellular to periplasm
   Indanyl Glucuronide M1 [extracellular space] ⇌ Indanyl Glucuronide M1 [periplasm]

678. Glucuronate transport in via proton symport Indanyl Glucuronide M1, periplasmatic
   H+ [periplasm] + Indanyl Glucuronide M1 [periplasm] → H+ [cytosol] + Indanyl Glucuronide M1 [cytosol]

679. beta-glucuronidase reaction product export Indinavir, periplasmatic
   Indinavir [cytosol] → Indinavir [periplasm]

680. Indinavir diffusion extracellular to periplasm
   Indinavir [extracellular space] ⇌ Indinavir [periplasm]

681. Isethionic acid diffusion extracellular to periplasm
   Isethionic acid [extracellular space] ⇌ Isethionic acid [periplasm]

682. isethionate transport via ABC system, periplasmatic
   ATP [cytosol] + H2O [cytosol] + Isethionic acid [periplasm] → ADP [cytosol] + H+ [cytosol] + Isethionic acid [cytosol] + phosphate [cytosol]

683. Isoniazid diffusion extracellular to periplasm
   Isoniazid [extracellular space] ⇌ Isoniazid [periplasm]

684. Isoniazid permease, periplasmatic
   Isoniazid [periplasm] ⇌ Isoniazid [cytosol]

685. Isosorbide 5-Mononitrate 2-Beta-D-Glucuronide diffusion extracellular to periplasm
   Isosorbide 5-Mononitrate 2-Beta-D-Glucuronide [extracellular space] ⇌ Isosorbide 5-Mononitrate 2-Beta-D-Glucuronide [periplasm]

686. Glucuronate transport in via proton symport Isosorbide 5-Mononitrate 2-Beta-D-Glucuronide, periplasmatic
   H+ [periplasm] + Isosorbide 5-Mononitrate 2-Beta-D-Glucuronide [periplasm] → H+ [cytosol] + Isosorbide 5-Mononitrate 2-Beta-D-Glucuronide [cytosol]

687. beta-glucuronidase reaction product export Isosorbide 5-Mononitrate, periplasmatic
   Isosorbide 5-Mononitrate [cytosol] → Isosorbide 5-Mononitrate [periplasm]

688. Isosorbide 5-Mononitrate  diffusion extracellular to periplasm
   Isosorbide 5-Mononitrate [extracellular space] ⇌ Isosorbide 5-Mononitrate [periplasm]

Subsystem: Transport, periplasmatic